# De Novo Triacylglycerol Biosynthesis TG(22:0/17:0/i-18:0) (SMP0106149, PW107190)

Organism: Rattus norvegicus
Category: Metabolic

## Steps
1. NADH + Dihydroxyacetone phosphate + Hydrogen Ion => NAD + Glycerol 3-phosphate; catalysed by Glycerol-3-phosphate dehydrogenase [NAD(+)], cytoplasmic (Gpd1l)
2. Docosanoyl-CoA + Glycerol 3-phosphate => Coenzyme A + LPA(22:0/0:0); catalysed by Glycerol-3-phosphate acyltransferase 2, mitochondrial (Gpat2)
3. Transport: LPA(22:0/0:0) [Mitochondrial Outer Membrane] => LPA(22:0/0:0) [Endoplasmic Reticulum Membrane]
4. Heptadecanoyl-CoA + LPA(22:0/0:0) => Coenzyme A + PA(22:0/17:0); catalysed by 1-acylglycerol-3-phosphate O-acyltransferase 1
5. Water + PA(22:0/17:0) => Phosphate + DG(22:0/17:0/0:0); catalysed by Lipin 2
6. Isooctadecanoyl-CoA + DG(22:0/17:0/0:0) => Coenzyme A + TG(22:0/17:0/i-18:0); catalysed by Diacylglycerol O-acyltransferase (Dgat1)

## Linked pathways
Glycolysis via Dihydroxyacetone phosphate

## Proteins
Glycerol-3-phosphate dehydrogenase [NAD(+)] (Gpd1l, D3ZAP9); Glycerol-3-phosphate acyltransferase 2, mitochondrial (Gpat2, D3ZI76); 1-acylglycerol-3-phosphate O-acyltransferase 1; Lipin 2; Diacylglycerol O-acyltransferase 1 (Dgat1, Q9ERM3)

## Metabolites
Coenzyme A; DG(22:0/17:0/0:0); Dihydroxyacetone phosphate; Docosanoyl-CoA; Glycerol 3-phosphate; Heptadecanoyl-CoA; Hydrogen Ion; Isooctadecanoyl-CoA; LPA(22:0/0:0); NAD; NADH; PA(22:0/17:0); Phosphate; TG(22:0/17:0/i-18:0); Water

## Description
A triglyceride (TG, triacylglycerol, TAG, or triacylglyceride) is an ester derived from glycerol and three fatty acids. Triglycerides are the main constituents of body fat in humans and other animals, as well as vegetable fat. They are also present in the blood to enable the bidirectional transference of adipose fat and blood glucose from the liver, and are a major component of human skin oils (Wikipedia). De novo biosynthesis of triglycerides is also known as the phosphatidic acid pathway, and it is mainly associated with the liver and adipose tissue. All membrane-localized enzymes are coloured dark green in the image. First, dihydroxyacetone phosphate (or glycerone phosphate) from glycolysis is used by the cytosolic enzyme glycerol-3-phosphate dehydrogenase [NAD(+)] to synthesize sn-glycerol 3-phosphate. Second, the mitochondrial outer membrane enzyme glycerol-3-phosphate acyltransferase esterifies an acyl-group to the sn-1 position of sn-glycerol 3-phosphate to form 1-acyl-sn-glycerol 3-phosphate (lysophosphatidic acid or LPA). The next three steps are localized to the endoplasmic reticulum membrane. The enzyme 1-acyl-sn-glycerol-3-phosphate acyltransferase converts LPA into phosphatidic acid (1,2-diacyl-sn-glycerol 3-phosphate) by esterifying an acyl-group to the sn-2 position of the glycerol backbone. Next, magnesium-dependent phosphatidate phosphatase catalyzes the conversion of phosphatidic acid into diacylglycerol. Last, the enzyme diacylglycerol O-acyltransferase synthesizes triacylglycerol from diacylglycerol and a fatty acyl-CoA.